One subsystem of The Consensus Genome-Scale Metabolic Model of Yeast (hongzhonglu/digital_cell_course), a genome-scale metabolic model of Saccharomyces cerevisiae S288C: 33 reactions and 23 genes.

1. carbamoyl-phosphate synthase (glutamine-hydrolysing), EC 2.1.3.2, 6.3.5.5
   2 ATP + bicarbonate + H2O + L-glutamine → 2 ADP + carbamoyl phosphate + 2 H+ + L-glutamate + phosphate  (cytoplasm)
   Genes: URA2 and CPA2 and CPA1

2. aspartate carbamoyltransferase, EC 2.1.3.2, 6.3.5.5
   carbamoyl phosphate + L-aspartate → H+ + N-carbamoyl-L-aspartate + phosphate  (cytoplasm)
   Genes: URA2

3. dihydroorotase, EC 3.5.2.3
   (S)-dihydroorotate + H2O ⇌ H+ + N-carbamoyl-L-aspartate  (cytoplasm)
   Genes: URA4
   Evidence: PMID 2897615

4. dCMP deaminase, EC 3.5.4.12
   dCMP + H+ + H2O ⇌ ammonium + dUMP  (cytoplasm)
   Genes: DCD1

5. thymidylate synthase, EC 2.1.1.45
   5,10-methylenetetrahydrofolate + dUMP → dihydrofolic acid + dTMP  (cytoplasm)
   Genes: CDC21

6. uridylate kinase (dUMP), EC 2.7.4.14
   ATP + dUMP → ADP + dUDP  (cytoplasm)
   Genes: URA6

7. 5'-nucleotidase (dUMP)
   dUMP + H2O → 2'-deoxyuridine + phosphate  (cytoplasm)

8. deoxyuridine kinase (ATP:deoxyuridine)
   2'-deoxyuridine + ATP → ADP + dUMP + H+  (cytoplasm)

9. dihydoorotic acid dehydrogenase, EC 1.3.98.1
   (S)-dihydroorotate + fumarate → orotate + succinate  (cytoplasm)
   Genes: URA1
   Evidence: PMID 1409592

10. orotate phosphoribosyltransferase, EC 2.4.2.10
   diphosphate + orotidine 5'-(dihydrogen phosphate) ⇌ orotate + PRPP  (cytoplasm)
   Genes: URA5 or URA10

11. nucleoside-diphosphate kinase (ATP:UDP), EC 2.7.4.6
   ATP + UDP → ADP + UTP  (cytoplasm)
   Genes: YNK1

12. CTP synthase (glutamine), EC 6.3.4.2
   ATP + H2O + L-glutamine + UTP → ADP + CTP + 2 H+ + L-glutamate + phosphate  (cytoplasm)
   Genes: URA7 or URA8

13. ribonucleoside-triphosphate reductase (CTP)
   CTP + H+ + TRX1 → dCTP + H2O + TRX1 disulphide  (cytoplasm)
   Genes: TRX2
   Note: alternative MetaNetX ID MNXR137378 (PR #220) | model.S(601,742) curated (PR #222)

14. CTP synthase (NH3), EC 6.3.4.2
   ammonium + ATP + UTP → ADP + CTP + 2 H+ + phosphate  (cytoplasm)
   Genes: URA7 or URA8

15. ribonucleoside-triphosphate reductase (UTP)
   H+ + UTP + TRX1 → dUTP + H2O + TRX1 disulphide  (cytoplasm)
   Genes: TRX2
   Note: alternative MetaNetX ID MNXR137379 (PR #220) | model.S(601,744) curated (PR #222)

16. orotidine-5'-phosphate decarboxylase, EC 4.1.1.23
   H+ + orotidine 5'-(dihydrogen phosphate) → carbon dioxide + UMP  (cytoplasm)
   Genes: URA3

17. UMP kinase, EC 2.7.4.14
   ATP + UMP → ADP + UDP  (cytoplasm)
   Genes: URA6

18. ribonucleotide reductase, EC 1.17.4.1
   CDP + H+ + TRX1 → dCDP + H2O + TRX1 disulphide  (nucleus)
   Genes: RNR1 or RNR4 or RNR3 or RNR2
   Note: alternative MetaNetX ID MNXR137339 (PR #220) | model.S(607,748) curated (PR #222)

19. UMP kinase, EC 2.7.4.14
   ATP + UMP → ADP + UDP  (nucleus)
   Genes: URA6

20. uridylate kinase (dUMP), EC 2.7.4.14
   ATP + dUMP → ADP + dUDP  (nucleus)
   Genes: URA6

21. CMP nucleosidase
   CMP + H2O → cytosine + ribose-5-phosphate  (cytoplasm)

22. yUMP synthetase, EC 5.4.99.-, 5.4.99.25, 5.4.99.44, 5.4.99.45
   ribose-5-phosphate + uracil ⇌ H2O + pseudouridine 5'-phosphate  (cytoplasm)
   Genes: DEG1 or PUS2 or PUS4 or PUS1

23. cytidylate kinase (CMP)
   ATP + CMP → ADP + CDP  (cytoplasm)
   Genes: URA6

24. nucleoside diphosphate kinase, EC 2.7.4.6
   ATP + CDP → ADP + CTP  (cytoplasm)
   Genes: YNK1

25. ribonucleotide reductase, EC 1.17.4.1
   CDP + H+ + TRX1 → dCDP + H2O + TRX1 disulphide  (cytoplasm)
   Genes: RNR1 or RNR4 or RNR3 or RNR2
   Note: alternative MetaNetX ID MNXR137339 (PR #220) | model.S(601,747) curated (PR #222)

26. cytidylate kinase (dCMP)
   ATP + dCMP ⇌ ADP + dCDP  (cytoplasm)
   Genes: URA6

27. alkaline phosphatase, EC 3.1.3.-
   H2O + uridine 2'-phosphate → phosphate + uridine  (cytoplasm)
   Note: added after the Biolog update (PR #149); rhea:37355;uridine 2'-phosphate_P Source

28. pyrimidine-nucleoside phosphorylase (uracil)
   phosphate + uridine ⇌ alpha-D-ribose 1-phosphate(2-) + uracil  (cytoplasm)

29. Uridine 3'-monophosphate phosphohydrolase, EC 3.1.3.6
   H2O + 3'-UMP → phosphate + uridine  (cytoplasm)
   Note: added after the Biolog update (PR #149); rhea:27890;3'-UMP_P Source

30. alkaline phosphatase, EC 3.1.3.-
   H2O + cytidine 2'-phosphate → cytidine + phosphate  (cytoplasm)
   Note: added after the Biolog update (PR #149); rhea:37351;cytidine 2'-phosphate_P Source

31. deoxynucleotide 3'-phosphatase, EC 3.1.3.34
   H2O + thymidine 3'-monophosphate → phosphate + thymidine  (cytoplasm)
   Note: added after the Biolog update (PR #149); rhea:37247;thymidine 3'-monophosphate_P Source

32. thymidine kinase (ATP:thymidine)
   ATP + thymidine → ADP + dTMP + H+  (cytoplasm)

33. nucleotide-specific phosphatase (thymidine 5'-monophosphate)
   H2O + thymidine 5'-monophosphate → phosphate + thymidine  (cytoplasm)
   Note: added after the Biolog update (PR #149); thymidine 5'-monophosphate_P Source

Subsystem: Pyrimidine metabolism